Organism: Pseudomonas aeruginosa
Category: Metabolite Pathway / Metabolic
Propagated by homology from SMP0001515

Description:
Phospholipids are membrane components in P. aeruginosa. All phospholipids contain sn-glycerol-3-phosphate esterified with fatty acids at the sn-1 and sn-2 positions. The reaction starts from a glycerone phosphate (dihydroxyacetone phosphate) produced in glycolysis. The glycerone phosphate is transformed into an sn-glycerol 3-phosphate (glycerol 3 phosphate) by NADPH-driven glycerol-3-phosphate dehydrogenase. sn-Glycerol 3-phosphate is transformed to a 1-acyl-sn-glycerol 3-phosphate (lysophosphatidic acid). This can be achieved by an sn-glycerol-3-phosphate acyltransferase that interacts either with a long-chain acyl-CoA or with an acyl-[acp]. The 1-acyl-sn-glycerol 3-phosphate is transformed into a 1,2-diacyl-sn-glycerol 3-phosphate (phosphatidic acid) through a 1-acylglycerol-3-phosphate O-acyltransferase. This compound is then converted into a CPD-diacylglycerol through a CTP phosphatidate cytididyltransferase. CPD-diacylglycerol can be transformed either into an L-1-phosphatidylserine or an L-1-phosphatidylglycerol-phosphate through a phosphatidylserine synthase or a phosphatidylglycerophosphate synthase, respectively. The L-1-phosphatidylserine transforms into L-1-phosphatidylethanolamine through a phosphatidylserine decarboxylase. On the other hand, L-1-phosphatidylglycerol-phosphate gets transformed into an L-1-phosphatidyl-glycerol through a phosphatidylglycerophosphatase. These 2 products combine to produce a cardiolipin and an ethanolamine. The L-1 phosphatidyl-glycerol can also interact with cardiolipin synthase resulting in a glycerol and a cardiolipin.

Proteins:
Cardiolipin synthase A (clsA, B7V5T6); acyl-[acp]; Phosphatidylserine decarboxylase proenzyme (psd, A6VD70); Glycerol-3-phosphate acyltransferase (plsB, B7V2U0)

Metabolites:
CDP-DG(18:1(9Z)/14:0); CL(18:1(9Z)/14:0/18:1(9Z)/14:0); Carbon dioxide; Coenzyme A; Cytidine monophosphate; Cytidine triphosphate; Dihydroxyacetone phosphate; Ethanolamine; Glycerol; Glycerol 3-phosphate; Hydrogen Ion; L-Serine; LPA(18:1(9Z)/0:0); NADP; NADPH; Oleoyl-CoA; PA(18:1(9Z)/14:0); PE(18:1(9Z)/14:0); PG(18:1(9Z)/14:0); PGP(18:1(9Z)/14:0); PS(18:1(9Z)/14:0); Phosphate; Pyrophosphate; Tetradecanoyl-CoA; Water; a holo-[acyl-carrier protein]

Steps:
1. Dihydroxyacetone phosphate + Hydrogen Ion + NADPH => NADP + Glycerol 3-phosphate; catalyst: glycerol-3-phosphate dehydrogenase (aerobic); EC 1.1.1.94
2. acyl-[acp] + Glycerol 3-phosphate => a holo-[acyl-carrier protein] + LPA(18:1(9Z)/0:0); catalyst: Glycerol-3-phosphate acyltransferase (plsB); EC 2.3.1.15
3. LPA(18:1(9Z)/0:0) + Tetradecanoyl-CoA => Coenzyme A + PA(18:1(9Z)/14:0)
4. Cytidine triphosphate + Hydrogen Ion + PA(18:1(9Z)/14:0) => CDP-DG(18:1(9Z)/14:0) + Pyrophosphate
5. CDP-DG(18:1(9Z)/14:0) + Glycerol 3-phosphate => Cytidine monophosphate + PGP(18:1(9Z)/14:0) + Hydrogen Ion; EC 2.7.8.5
6. Water + PGP(18:1(9Z)/14:0) => PG(18:1(9Z)/14:0) + Phosphate; catalyst: phosphatidylglycerophosphatase
7. 2 PG(18:1(9Z)/14:0) => Glycerol + CL(18:1(9Z)/14:0/18:1(9Z)/14:0); catalyst: cardiolipin synthase (clsA); EC 2.7.8.-
8. CDP-DG(18:1(9Z)/14:0) + L-Serine => Cytidine monophosphate + Hydrogen Ion + PS(18:1(9Z)/14:0)
9. Hydrogen Ion + PS(18:1(9Z)/14:0) => PE(18:1(9Z)/14:0) + Carbon dioxide; catalyst: Phosphatidylserine decarboxylase proenzyme (psd); EC 4.1.1.65
10. PE(18:1(9Z)/14:0) + PG(18:1(9Z)/14:0) => Ethanolamine + CL(18:1(9Z)/14:0/18:1(9Z)/14:0)
11. LPA(18:1(9Z)/0:0) + acyl-[acp] => a holo-[acyl-carrier protein] + PA(18:1(9Z)/14:0); EC 2.3.1.51
12. Oleoyl-CoA + Glycerol 3-phosphate => Coenzyme A + LPA(18:1(9Z)/0:0); catalyst: Glycerol-3-phosphate acyltransferase (plsB)

Linked pathways:
Glycolysis and Pyruvate Dehydrogenase (SMP0000807) via Dihydroxyacetone phosphate

References:
PMID 17038190, PMID 28767643, PMID 8654980, PMID 10984043, PMID 19047519

Pathway: Phospholipid Biosynthesis CL(18:1(9Z)/14:0/18:1(9Z)/14:0) (SMP0121825, PW123133)